One subsystem of Streptococcus_29 (cgj-tang/MAMBO_MCMC_run), a genome-scale metabolic model of an organism or community that the file does not name: 3 reactions and 1 gene.
The model file names no subsystems; reactions are grouped by the subsystem or pathway that their identifiers have in BiGG, VMH, KEGG or MetaCyc, so a group may be only a fragment of its pathway.

- 2-Oxoglutarate + L-Leucine ⇌ L-Glutamate + 4MOP in the cytosol_0. L-Leucine:2-oxoglutarate aminotransferase (EC 2.6.1.42, 2.6.1.6, 2.6.1.67), encoded by kb|g.1090.peg.1439.
- 2-Oxoglutarate + L-Isoleucine ⇌ L-Glutamate + 3MOP in the cytosol_0. L-Isoleucine:2-oxoglutarate aminotransferase (EC 2.6.1.42), encoded by kb|g.1090.peg.1439.
- 2-Oxoglutarate + L-Valine ⇌ L-Glutamate + 3-Methyl-2-oxobutanoate in the cytosol_0. L-Valine:2-oxoglutarate aminotransferase (EC 2.6.1.42, 2.6.1.6), encoded by kb|g.1090.peg.1439.

Subsystem: Valine, leucine and isoleucine degradation